Transport, Outer Membrane in an organism or community that the file does not name
Subsystem of Lactobacillus buchneri NRRL B-30929 (jmcamza/biotech-strains-gems), a genome-scale metabolic model of an organism or community that the file does not name. It holds 10 reactions.
The model file names no subsystems; reactions are grouped by the subsystem or pathway that their identifiers have in BiGG, VMH, KEGG or MetaCyc, so a group may be only a fragment of its pathway.

- 2-Oxobutanoate [extracellular space] <-> 2-Oxobutanoate [periplasm]. 2-oxobutanoate transport via diffusion (extracellular to periplasm), no gene assigned.
- 4-Hydroxybenzaldehyde [extracellular space] <-> 4-Hydroxybenzaldehyde [periplasm]. 4-hydroxybenzaldehyde transport via diffusion (extracellular to periplasm), no gene assigned.
- 4-Hydroxybenzoate [extracellular space] <-> 4-Hydroxybenzoate [periplasm]. 4-Hydroxybenzoate transport (extracellular), no gene assigned.
- Arsenate [extracellular space] <-> Arsenate [periplasm]. Arsenate transporter (extracellular to periplasm), no gene assigned.
- Benzyl alcohol [periplasm] <-> Benzyl alcohol [extracellular space]. Benzyl alcohol transport via diffusion (extraorganism to periplasm), no gene assigned.
- Catechol [extracellular space] <-> Catechol [periplasm]. Catechol transport via diffusion  extracellular to periplasm, no gene assigned.
- Fe-enterobactin [extracellular space] + H+ [periplasm] -> H+ [cytosol] + Fe-enterobactin [periplasm]. Fe-enterobactin transport via ton system (extracellular), no gene assigned.
- Guanine [extracellular space] <-> Guanine [periplasm]. Guanine transport via diffusion (extracellular to periplasm), no gene assigned.
- 4-Hydroxyphenylacetate [extracellular space] <-> 4-Hydroxyphenylacetate [periplasm]. 4-hydroxyphenylacetate transport via diffusion (extracellular to periplasm), no gene assigned.
- H+ [periplasm] + Salmochelin-S4-Fe-III [extracellular space] -> H+ [cytosol] + Salmochelin-S4-Fe-III [periplasm]. Salmochelin S4 Fe III transport via ton system extracellular, no gene assigned.